# De Novo Triacylglycerol Biosynthesis TG(i-20:0/13:0/22:0) (SMP0039906, PW040810)

Organism: Homo sapiens
Category: Metabolic

## Description
A triglyceride (TG, triacylglycerol, TAG, or triacylglyceride) is an ester derived from glycerol and three fatty acids. Triglycerides are the main constituents of body fat in humans and other animals, as well as vegetable fat. They are also present in the blood to enable the bidirectional transference of adipose fat and blood glucose from the liver, and are a major component of human skin oils. (Wikipedia) De novo biosynthesis of triglycerides is also known as the phosphatidic acid pathway, and it is mainly associated with the liver and adipose tissue. All membrane-localized enzymes are coloured dark green in the image. First, dihydroxyacetone phosphate (or glycerone phosphate) from glycolysis is used by the cytosolic enzyme glycerol-3-phosphate dehydrogenase [NAD(+)] to synthesize sn-glycerol 3-phosphate. Second, the mitochondrial outer membrane enzyme glycerol-3-phosphate acyltransferase esterifies an acyl-group to the sn-1 position of sn-glycerol 3-phosphate to form 1-acyl-sn-glycerol 3-phosphate (lysophosphatidic acid or LPA). The next three steps are localized to the endoplasmic reticulum membrane. The enzyme 1-acyl-sn-glycerol-3-phosphate acyltransferase converts LPA into phosphatidic acid (1,2-diacyl-sn-glycerol 3-phosphate) by esterifying an acyl-group to the sn-2 position of the glycerol backbone. Next, magnesium-dependent phosphatidate phosphatase catalyzes the conversion of phosphatidic acid into diacylglycerol. Last, the enzyme diacylglycerol O-acyltransferase synthesizes triacylglycerol from diacylglycerol and a fatty acyl-CoA.

## Proteins
Glycerol-3-phosphate acyltransferase 1, mitochondrial (GPAM, Q9HCL2); Glycerol-3-phosphate dehydrogenase [NAD(+)], cytoplasmic (GPD1, P21695); 1-acyl-sn-glycerol-3-phosphate acyltransferase alpha (AGPAT1, Q99943); Diacylglycerol O-acyltransferase 1 (DGAT1, O75907); Phosphatidate phosphatase LPIN1 (LPIN1, Q14693)

## Metabolites
Coenzyme A; DG(i-20:0/13:0/0:0); Dihydroxyacetone phosphate; Docosanoyl-CoA; Glycerol 3-phosphate; Hydrogen Ion; Isoeicosanoyl-CoA; LPA(i-20:0/0:0); NAD; NADH; PA(i-20:0/13:0); Phosphate; TG(i-20:0/13:0/22:0); Tridecanoyl-CoA; Water

## Reactions and transport
1. NADH + Dihydroxyacetone phosphate + Hydrogen Ion => NAD + Glycerol 3-phosphate; catalysed by Glycerol-3-phosphate dehydrogenase [NAD(+)], cytoplasmic (GPD1)
2. Isoeicosanoyl-CoA + Glycerol 3-phosphate => Coenzyme A + LPA(i-20:0/0:0); catalysed by Glycerol-3-phosphate acyltransferase 1, mitochondrial (GPAM)
3. LPA(i-20:0/0:0) + Tridecanoyl-CoA => Coenzyme A + PA(i-20:0/13:0); catalysed by 1-acyl-sn-glycerol-3-phosphate acyltransferase alpha (AGPAT1)
4. Water + PA(i-20:0/13:0) => DG(i-20:0/13:0/0:0) + Phosphate; catalysed by Phosphatidate phosphatase LPIN1 (LPIN1)
5. DG(i-20:0/13:0/0:0) + Docosanoyl-CoA => Coenzyme A + TG(i-20:0/13:0/22:0); catalysed by Diacylglycerol O-acyltransferase 1 (DGAT1)

## Linked pathways
Glycolysis via Dihydroxyacetone phosphate

## References
PMID 18238778, PMID 21873652, PMID 16214399, PMID 8944226, PMID 24549054, PMID 7772607, PMID 14702039, PMID 17974005